# Biosynthesis of secondary metabolites - Streptomyces alboflavus (part 2 of 3)
KEGG pathway salf01110
Organism: Streptomyces alboflavus (Prokaryotes > Bacteria > Actinomycetota > Streptomyces)
Projected from a reference pathway through KEGG orthologs, so not all of it need apply to this organism.

C10-C20 isoprenoid biosynthesis, bacteria (module M00364, partly present):
1. Dimethylallyl diphosphate + Isopentenyl diphosphate <=> Geranyl diphosphate. Dimethylallyl diphosphate + Isopentenyl diphosphate <=> Diphosphate + Geranyl diphosphate (R01658, EC 2.5.1.1). Catalysed by geranylgeranyl diphosphate synthase, type I: idsA (SMD44_05831), idsA (SMD44_07317), idsA (SMD44_08623).
2. Geranyl diphosphate + Isopentenyl diphosphate <=> trans,trans-Farnesyl diphosphate. Geranyl diphosphate + Isopentenyl diphosphate <=> Diphosphate + trans,trans-Farnesyl diphosphate (R02003, EC 2.5.1.10). Catalysed by geranylgeranyl diphosphate synthase, type I: idsA.
3. trans,trans-Farnesyl diphosphate + Isopentenyl diphosphate <=> Geranylgeranyl diphosphate. trans,trans-Farnesyl diphosphate + Isopentenyl diphosphate <=> Diphosphate + Geranylgeranyl diphosphate (R02061, EC 2.5.1.29). Catalysed by geranylgeranyl diphosphate synthase, type I: idsA.

dTDP-L-Rha biosynthesis, Glc-1P => dTDP-L-Rha (module M00793, partly present):
1. D-Glucose 1-phosphate <=> dTDP-glucose. dTTP + D-Glucose 1-phosphate <=> Diphosphate + dTDP-glucose (R02328, EC 2.7.7.24). Catalysed by glucose-1-phosphate thymidylyltransferase: SMD44_08259.
2. dTDP-glucose <=> dTDP-4-oxo-6-deoxy-D-glucose. dTDP-glucose <=> dTDP-4-oxo-6-deoxy-D-glucose + H2O (R06513, EC 4.2.1.46). Catalysed by dTDP-glucose 4,6-dehydratase: SMD44_08258.
3. dTDP-4-oxo-6-deoxy-D-glucose <=> dTDP-4-dehydro-beta-L-rhamnose (R06514, EC 5.1.3.13). Catalysed by dTDP-4-dehydrorhamnose 3,5-epimerase: rfbC (SMD44_08048).
4. dTDP-4-dehydro-beta-L-rhamnose <=> dTDP-L-rhamnose. Reaction R02777. No gene is listed for this step.

dTDP-L-megosamine biosynthesis (module M00800, partly present):
1. dTDP-4-oxo-6-deoxy-D-glucose <=> dTDP-3,4-dioxo-2,6-dideoxy-D-glucose. dTDP-4-oxo-6-deoxy-D-glucose <=> dTDP-3,4-dioxo-2,6-dideoxy-D-glucose + H2O (R05518, EC 4.2.1.159). Catalysed by dTDP-4-dehydro-6-deoxy-alpha-D-glucopyranose 2,3-dehydratase: SMD44_08278.
2. dTDP-3,4-dioxo-2,6-dideoxy-D-glucose <=> dTDP-3-amino-2,3,6-trideoxy-4-keto-D-glucose. dTDP-3,4-dioxo-2,6-dideoxy-D-glucose + L-Glutamate <=> dTDP-3-amino-2,3,6-trideoxy-4-keto-D-glucose + 2-Oxoglutarate (R06631, EC 2.6.1.-). Catalysed by dTDP-3-amino-2,3,6-trideoxy-4-keto-D-glucose/dTDP-3-amino-3,4,6-trideoxy-alpha-D-glucose/dTDP-2,6-dideoxy-D-kanosamine transaminase: SMD44_08276.
3. dTDP-3-amino-2,3,6-trideoxy-4-keto-D-glucose <=> dTDP-3-N,N-dimethylamino-2,3,6-trideoxy-4-keto-D-glucose. Reaction R11045. No gene is listed for this step.
4. dTDP-3-N,N-dimethylamino-2,3,6-trideoxy-4-keto-D-glucose <=> dTDP-3-N,N-dimethylamino-4-oxo-2,3,6-trideoxy-L-allose (R11046, EC 5.1.3.-). Catalysed by 5-epimerase: rfbC (SMD44_08279).
5. dTDP-3-N,N-dimethylamino-4-oxo-2,3,6-trideoxy-L-allose <=> dTDP-L-megosamine. Reaction R11047. No gene is listed for this step.

Ergothioneine biosynthesis, bacteria, histidine => ergothioneine (module M01062, partly present):
1. L-Glutamate + L-Cysteine => gamma-L-Glutamyl-L-cysteine. ATP + L-Glutamate + L-Cysteine <=> ADP + Orthophosphate + gamma-L-Glutamyl-L-cysteine (R00894, EC 6.3.2.2). Catalysed by glutamate---cysteine ligase: SMD44_07737.
2. New starting compound: L-Histidine => Hercynine. L-Histidine + 3 S-Adenosyl-L-methionine + H+ <=> Hercynine + 3 S-Adenosyl-L-homocysteine (R01169, EC 2.1.1.44). Catalysed by L-histidine Nalpha-methyltransferase: SMD44_07734.
3. gamma-L-Glutamyl-L-cysteine + Hercynine => gamma-L-Glutamyl-S-(hercyn-2-yl)-L-cysteine S-oxide. Hercynine + gamma-L-Glutamyl-L-cysteine + Oxygen <=> gamma-L-Glutamyl-S-(hercyn-2-yl)-L-cysteine S-oxide + H2O (R11013, EC 1.14.99.50). Catalysed by gamma-glutamyl hercynylcysteine S-oxide synthase: SMD44_07736.
4. gamma-L-Glutamyl-S-(hercyn-2-yl)-L-cysteine S-oxide => S-(Hercyn-2-yl)-L-cysteine S-oxide. gamma-L-Glutamyl-S-(hercyn-2-yl)-L-cysteine S-oxide + H2O <=> S-(Hercyn-2-yl)-L-cysteine S-oxide + L-Glutamate (R11021, EC 3.5.1.118). Catalysed by gamma-glutamyl hercynylcysteine S-oxide hydrolase: SMD44_07735.
5. S-(Hercyn-2-yl)-L-cysteine S-oxide => Ergothioneine. Reaction R11023. No gene is listed for this step.

Further reactions:
- trans,trans-Farnesyl diphosphate <=> Presqualene diphosphate. 2 trans,trans-Farnesyl diphosphate <=> Diphosphate + Presqualene diphosphate (R00702, EC 2.5.1.21). Catalysed by farnesyl-diphosphate farnesyltransferase: SMD44_p20058.
- Presqualene diphosphate <=> Squalene. Presqualene diphosphate + NADPH + H+ <=> Diphosphate + Squalene + NADP+ (R02872, EC 2.5.1.21). Catalysed by farnesyl-diphosphate farnesyltransferase: SMD44_p20058.
- 3-Oxo-OPC8-CoA <=> OPC6-CoA. OPC6-CoA + Acetyl-CoA <=> CoA + 3-Oxo-OPC8-CoA (R07891, EC 2.3.1.16). Catalysed by acetyl-CoA acyltransferase: SMD44_02572, SMD44_07223, SMD44_02538, SMD44_06631.
- 3-Oxo-OPC6-CoA <=> OPC4-CoA. OPC4-CoA + Acetyl-CoA <=> CoA + 3-Oxo-OPC6-CoA (R07895, EC 2.3.1.16). Catalysed by acetyl-CoA acyltransferase: SMD44_02572, SMD44_07223, SMD44_02538, SMD44_06631.
- 3-Oxo-OPC4-CoA <=> (+)-7-Isojasmonic acid CoA. (+)-7-Isojasmonic acid CoA + Acetyl-CoA <=> CoA + 3-Oxo-OPC4-CoA (R07899, EC 2.3.1.16). Catalysed by acetyl-CoA acyltransferase: SMD44_02572, SMD44_07223, SMD44_02538, SMD44_06631.
- Geranylgeranyl diphosphate <=> Prephytoene diphosphate. 2 Geranylgeranyl diphosphate <=> Diphosphate + Prephytoene diphosphate (R02065, EC 2.5.1.32). Catalysed by 15-cis-phytoene synthase: crtB (SMD44_07315).
- Prephytoene diphosphate <=> 15-cis-Phytoene. Prephytoene diphosphate <=> Diphosphate + 15-cis-Phytoene (R04218, EC 2.5.1.32). Catalysed by 15-cis-phytoene synthase: crtB.
- Acetyl-CoA <=> Acetoacetyl-CoA. 2 Acetyl-CoA <=> CoA + Acetoacetyl-CoA (R00238, EC 2.3.1.16, 2.3.1.9). Catalysed by acetyl-CoA C-acetyltransferase: SMD44_00711, SMD44_02572, SMD44_03432, SMD44_05945, SMD44_07223, SMD44_07273; acetyl-CoA acyltransferase: SMD44_02572, SMD44_07223, SMD44_02538, SMD44_06631.
- trans-Anhydromevalonate 5-phosphate <=> Isopentenyl phosphate. trans-Anhydromevalonate 5-phosphate <=> Isopentenyl phosphate + CO2 (R12895, EC 4.1.1.126). Catalysed by flavin prenyltransferase: ubiX (SMD44_04997).
- Chorismate <=> 2-Amino-2-deoxyisochorismate. 2-Amino-2-deoxyisochorismate + L-Glutamate <=> Chorismate + L-Glutamine (R08956, EC 2.6.1.86). Catalysed by 2-amino-4-deoxychorismate synthase: phzE (SMD44_02324).
- 5-Methylphenazine-1-carboxylate <=> Pyocyanine. 5-Methylphenazine-1-carboxylate + NADH + Oxygen <=> Pyocyanine + NAD+ + CO2 + H2O (R11346, EC 1.14.13.218). Catalysed by 5-methylphenazine-1-carboxylate 1-monooxygenase: SMD44_02958.
- Chorismate <=> Isochorismate (R01717, EC 5.4.4.2). Catalysed by isochorismate synthase: SMD44_00267, entC (SMD44_08630).
- (1R,6R)-6-Hydroxy-2-succinylcyclohexa-2,4-diene-1-carboxylate <=> 2-Succinylbenzoate. 2-Succinylbenzoate + H2O <=> (1R,6R)-6-Hydroxy-2-succinylcyclohexa-2,4-diene-1-carboxylate (R04031, EC 4.2.1.113). Catalysed by o-succinylbenzoate synthase: menC (SMD44_00381).
- 4-Methoxy-2,2'-bipyrrole-5-carbaldehyde + 2-Methyl-3-n-amyl-pyrrole <=> Prodigiosin. 4-Methoxy-2,2'-bipyrrole-5-carbaldehyde + 2-Methyl-3-n-amyl-pyrrole + ATP <=> Prodigiosin + ADP + Orthophosphate (R11662). Catalysed by prodigiosin/undecylprodigiosin synthetase: pps.
- Demethylmenaquinol <=> Menaquinol. Demethylmenaquinol + S-Adenosyl-L-methionine <=> Menaquinol + S-Adenosyl-L-homocysteine (R09736, EC 2.1.1.163). Catalysed by demethylmenaquinone methyltransferase / 2-methoxy-6-polyprenyl-1,4-benzoquinol methylase: ubiE (SMD44_05068).
- 4-Hydroxybenzoate + all-trans-Polyprenyl diphosphate <=> 4-Hydroxy-3-polyprenylbenzoate. all-trans-Polyprenyl diphosphate + 4-Hydroxybenzoate <=> 4-Hydroxy-3-polyprenylbenzoate + Diphosphate (R05000, EC 2.5.1.39). Catalysed by 4-hydroxybenzoate polyprenyltransferase: ubiA (SMD44_04996).
- 4-Hydroxy-3-polyprenylbenzoate <=> 2-Polyprenylphenol. 2-Polyprenylphenol + CO2 <=> 4-Hydroxy-3-polyprenylbenzoate (R04985, EC 4.1.1.98). Catalysed by 4-hydroxy-3-polyprenylbenzoate decarboxylase: SMD44_04995; flavin prenyltransferase: ubiX.
- 2-Methoxy-6-all-trans-polyprenyl-1,4-benzoquinol <=> 5-Methoxy-2-methyl-3-(all-trans-polyprenyl)benzene-1,4-diol. S-Adenosyl-L-methionine + 2-Methoxy-6-all-trans-polyprenyl-1,4-benzoquinol <=> S-Adenosyl-L-homocysteine + 5-Methoxy-2-methyl-3-(all-trans-polyprenyl)benzene-1,4-diol (R09737, EC 2.1.1.201). Catalysed by demethylmenaquinone methyltransferase / 2-methoxy-6-polyprenyl-1,4-benzoquinol methylase: ubiE.
- Pretetramid <=> 6-Methylpretetramide. S-Adenosyl-L-methionine + Pretetramid <=> S-Adenosyl-L-homocysteine + 6-Methylpretetramide (R09189, EC 2.1.1.-). Catalysed by C-methyltransferase: SMD44_04054.
- D-Fructose 6-phosphate <=> D-Mannose 6-phosphate. D-Mannose 6-phosphate <=> D-Fructose 6-phosphate (R00772, EC 5.3.1.8). Catalysed by mannose-6-phosphate isomerase: SMD44_03365.
- D-Mannose 6-phosphate <=> D-Mannose 1-phosphate (R01818, EC 5.4.2.8). Catalysed by phosphomannomutase: manB (SMD44_03368), manB (SMD44_05514), manB (SMD44_05515); mannose-1-phosphate guanylyltransferase / phosphomannomutase: SMD44_01398.
- D-Mannose 1-phosphate <=> GDP-mannose. GTP + D-Mannose 1-phosphate <=> Diphosphate + GDP-mannose (R00885, EC 2.7.7.13). Catalysed by mannose-1-phosphate guanylyltransferase: SMD44_03379; mannose-1-phosphate guanylyltransferase / phosphomannomutase: SMD44_01398.
- L-Galactose <=> L-Galactono-1,4-lactone. L-Galactose + NAD+ <=> L-Galactono-1,4-lactone + NADH + H+ (R07675, EC 1.1.1.122). Catalysed by D-threo-aldose 1-dehydrogenase: SMD44_07676.
- Pentalenene <=> Pentalen-13-al. Pentalenene + 4 Reduced ferredoxin + 4 H+ + 2 Oxygen <=> Pentalen-13-al + 4 Oxidized ferredoxin + 3 H2O (R09814, EC 1.14.15.32). Catalysed by pentalenene oxygenase: ptlI (SMD44_00690).
- Anthranilate <=> Anthraniloyl-CoA. ATP + Anthranilate + CoA <=> AMP + Diphosphate + Anthraniloyl-CoA (R00982, EC 6.2.1.32). Catalysed by 2-aminobenzoate-CoA ligase: abmG (SMD44_06591).
- Anthraniloyl-CoA <=> 2-Methylquinolin-4-ol. Anthraniloyl-CoA + 2 Malonyl-CoA <=> 2-Methylquinolin-4-ol + 3 CO2 + 3 CoA (R12049, EC 2.3.1.-). Catalysed by acyl carrier protein: SMD44_00044, acpP (SMD44_00408), acpP (SMD44_02636), acpP (SMD44_04064), SMD44_08274, SMD44_08689, SMD44_08696.
- Indoleglycerol phosphate <=> Indole. Indoleglycerol phosphate <=> Indole + D-Glyceraldehyde 3-phosphate (R02340, EC 4.2.1.20). Catalysed by tryptophan synthase alpha chain: trpA, SMD44_p10060; tryptophan synthase beta chain: trpB.
- L-Methionine <=> S-Adenosyl-L-methionine. Orthophosphate + Diphosphate + S-Adenosyl-L-methionine <=> ATP + L-Methionine + H2O (R00177, EC 2.5.1.6). Catalysed by S-adenosylmethionine synthetase: metK (SMD44_01511), metK (SMD44_06015).
- L-4-Hydroxyphenylglycine + L-Arginine + L-Serine <=> Nocardicin G. 5 ATP + 3 L-4-Hydroxyphenylglycine + L-Arginine + L-Serine + H2O <=> 5 AMP + 5 Diphosphate + Nocardicin G + L-4-Hydroxyphenylglycyl-L-arginine (R10880). Catalysed by MbtH protein: mbtH (SMD44_00707), SMD44_06509, mbtH (SMD44_07445), SMD44_08618.
- Phosphoenolpyruvate <=> 3-Phosphonopyruvate (R00661, EC 5.4.2.9). Catalysed by phosphoenolpyruvate phosphomutase: pepM (SMD44_04407).
- 3-Phosphonopyruvate <=> Phosphonoacetaldehyde. 3-Phosphonopyruvate <=> Phosphonoacetaldehyde + CO2 (R04053, EC 4.1.1.82). Catalysed by phosphonopyruvate decarboxylase: SMD44_04408.
- Reduced FMN + NAD+ <=> FMN + NADH + H+ (R05705, EC 1.5.1.-). Catalysed by flavin reductase ActVB: actVB (SMD44_00656).
- dTDP-3-methyl-4-oxo-2,6-dideoxy-D-glucose <=> dTDP-3-methyl-4-oxo-2,6-dideoxy-L-allose (R08934, EC 5.1.3.-). Catalysed by 5-epimerase: rfbC.
- dTDP-4-oxo-2,6-dideoxy-D-allose <=> dTDP-4-oxo-2,6-dideoxy-L-mannose (R06433, EC 5.1.3.-). Catalysed by 5-epimerase: rfbC.
- L-Aspartate <=> (2S)-2-Nitrobutanedioate. L-Aspartate + 3 NADPH + 3 H+ + 3 Oxygen <=> (2S)-2-Nitrobutanedioate + 3 NADP+ + 4 H2O (R12907, EC 1.14.13.248). Catalysed by L-aspartate N-monooxygenase (nitrosuccinate-forming): SMD44_02588.
- dTDP-3-oxo-4,6-dideoxy-D-glucose <=> dTDP-3-amino-3,4,6-trideoxy-D-glucose. dTDP-3-oxo-4,6-dideoxy-D-glucose + L-Glutamate <=> dTDP-3-amino-3,4,6-trideoxy-D-glucose + 2-Oxoglutarate (R06426, EC 2.6.1.106). Catalysed by dTDP-3-amino-2,3,6-trideoxy-4-keto-D-glucose/dTDP-3-amino-3,4,6-trideoxy-alpha-D-glucose/dTDP-2,6-dideoxy-D-kanosamine transaminase: SMD44_08276.
- dTDP-3-oxo-2,6-dideoxy-D-glucose <=> dTDP-2,6-dideoxy-D-kanosamine (R08928). Catalysed by dTDP-3-amino-2,3,6-trideoxy-4-keto-D-glucose/dTDP-3-amino-3,4,6-trideoxy-alpha-D-glucose/dTDP-2,6-dideoxy-D-kanosamine transaminase: SMD44_08276.
- Fe-coproporphyrin III <=> Heme. Fe-coproporphyrin III + 2 Hydrogen peroxide <=> Heme + 2 CO2 + 4 H2O (R11522, EC 1.3.98.5). Catalysed by hydrogen peroxide-dependent heme synthase: SMD44_06640.
- L-Arogenate <=> L-Phenylalanine. L-Arogenate <=> L-Phenylalanine + H2O + CO2 (R00691, EC 4.2.1.51, 4.2.1.91). Catalysed by cyclohexadienyl dehydratase: pheC; prephenate dehydratase: pheA2.
- O-Acetyl-L-serine + Hydrogen sulfide <=> L-Cysteine. O-Acetyl-L-serine + Hydrogen sulfide <=> L-Cysteine + Acetate (R00897, EC 2.5.1.47). Catalysed by cysteine synthase: cysK (SMD44_00839).
- trans,trans-Farnesyl diphosphate <=> di-trans,poly-cis-Undecaprenyl diphosphate. trans,trans-Farnesyl diphosphate + 8 Isopentenyl diphosphate <=> di-trans,poly-cis-Undecaprenyl diphosphate + 8 Diphosphate (R06447, EC 2.5.1.31). Catalysed by undecaprenyl diphosphate synthase: uppS (SMD44_02789).
- trans,trans-Farnesyl diphosphate <=> (1E,4S,5E,7R)-Germacra-1(10),5-dien-11-ol. trans,trans-Farnesyl diphosphate + H2O <=> (1E,4S,5E,7R)-Germacra-1(10),5-dien-11-ol + Diphosphate (R07647, EC 4.2.3.22). Catalysed by germacradienol/geosmin synthase: cyc2 (SMD44_07198).
- (1E,4S,5E,7R)-Germacra-1(10),5-dien-11-ol <=> Geosmin. (1E,4S,5E,7R)-Germacra-1(10),5-dien-11-ol + H2O <=> Geosmin + Acetone (R09487, EC 4.1.99.16). Catalysed by germacradienol/geosmin synthase: cyc2.
- trans,trans-Farnesyl diphosphate <=> (+)-epi-Isozizaene. trans,trans-Farnesyl diphosphate <=> (+)-epi-Isozizaene + Diphosphate (R07830, EC 4.2.3.37). Catalysed by epi-isozizaene synthase: eizS (SMD44_05799).
- Links (+)-epi-Isozizaene and (5S)-Albaflavenol. (+)-epi-Isozizaene + 2 Reduced [2Fe-2S] ferredoxin + 2 H+ + Oxygen <=> (5S)-Albaflavenol + 2 Oxidized [2Fe-2S] ferredoxin + H2O (R08851, EC 1.14.15.39). Catalysed by epi-isozizaene 5-monooxygenase / beta-farnesene synthase: SMD44_05800.
- Links (5S)-Albaflavenol and Albaflavenone. (5S)-Albaflavenol + 2 Reduced [2Fe-2S] ferredoxin + 2 H+ + Oxygen <=> Albaflavenone + 2 Oxidized [2Fe-2S] ferredoxin + 2 H2O (R08852, EC 1.14.15.39). Catalysed by epi-isozizaene 5-monooxygenase / beta-farnesene synthase: SMD44_05800.
- Links (+)-epi-Isozizaene and (5R)-Albaflavenol. (+)-epi-Isozizaene + 2 Reduced [2Fe-2S] ferredoxin + 2 H+ + Oxygen <=> (5R)-Albaflavenol + 2 Oxidized [2Fe-2S] ferredoxin + H2O (R08853, EC 1.14.15.39). Catalysed by epi-isozizaene 5-monooxygenase / beta-farnesene synthase: SMD44_05800.
- Links (5R)-Albaflavenol and Albaflavenone. (5R)-Albaflavenol + 2 Reduced [2Fe-2S] ferredoxin + 2 H+ + Oxygen <=> Albaflavenone + 2 Oxidized [2Fe-2S] ferredoxin + 2 H2O (R08854, EC 1.14.15.39). Catalysed by epi-isozizaene 5-monooxygenase / beta-farnesene synthase: SMD44_05800.
- trans,trans-Farnesyl diphosphate <=> beta-Farnesene. trans,trans-Farnesyl diphosphate <=> beta-Farnesene + Diphosphate (R08695, EC 4.2.3.47). Catalysed by epi-isozizaene 5-monooxygenase / beta-farnesene synthase: SMD44_05800.
- Acyl-carrier protein + Malonyl-CoA <=> Malonyl-[acyl-carrier protein]. Malonyl-CoA + Acyl-carrier protein <=> CoA + Malonyl-[acyl-carrier protein] (R01626, EC 2.3.1.39). Catalysed by [acyl-carrier-protein] S-malonyltransferase: fabD (SMD44_02634), SMD44_07609.
- Ultra-long-chain mono-unsaturated trans-2-enoyl-[acyl-carrier protein] <=> Ultra-long-chain mono-unsaturated acyl-[acyl-carrier protein]. Ultra-long-chain mono-unsaturated acyl-[acyl-carrier protein] + NAD+ <=> Ultra-long-chain mono-unsaturated trans-2-enoyl-[acyl-carrier protein] + NADH + H+ (R13269, EC 1.3.1.118). Catalysed by meromycolic acid enoyl-[acyl-carrier protein] reductase: fabI (SMD44_01946).
- Ultra-long-chain di-unsaturated trans-2-enoyl-[acyl-carrier protein] <=> Ultra-long-chain di-unsaturated acyl-[acyl-carrier protein]. Ultra-long-chain di-unsaturated acyl-[acyl-carrier protein] + NAD+ <=> Ultra-long-chain di-unsaturated trans-2-enoyl-[acyl-carrier protein] + NADH + H+ (R13273, EC 1.3.1.118). Catalysed by meromycolic acid enoyl-[acyl-carrier protein] reductase: fabI.
- Acetyl-CoA <=> Malonyl-CoA. ATP + Acetyl-CoA + HCO3- <=> ADP + Orthophosphate + Malonyl-CoA (R00742, EC 6.4.1.2). Catalysed by acetyl-CoA/propionyl-CoA/long-chain acyl-CoA carboxylase, biotin carboxylase, biotin carboxyl carrier protein: SMD44_04411, bccA (SMD44_05521).
- Acetaldehyde <=> Acetate. Acetaldehyde + NAD+ + H2O <=> Acetate + NADH + H+ (R00710, EC 1.2.1.3). Catalysed by aldehyde dehydrogenase (NAD+): SMD44_00798, SMD44_01788, SMD44_02556, SMD44_04839, SMD44_05508.
- Acetate <=> Acetyl-CoA. ATP + Acetate + CoA <=> AMP + Diphosphate + Acetyl-CoA (R00235, EC 6.2.1.1). Catalysed by acetyl-CoA synthetase: SMD44_04761, SMD44_06829.
- Propanoyl-CoA + Acetyl-CoA <=> 2-Methylacetoacetyl-CoA. Propanoyl-CoA + Acetyl-CoA <=> CoA + 2-Methylacetoacetyl-CoA (R00927, EC 2.3.1.16). Catalysed by acetyl-CoA acyltransferase: SMD44_02572, SMD44_07223, SMD44_02538, SMD44_06631.
- cis-beta-D-Glucosyl-2-hydroxycinnamate <=> cis-2-Hydroxycinnamate. cis-beta-D-Glucosyl-2-hydroxycinnamate + H2O <=> cis-2-Hydroxycinnamate + D-Glucose (R04998, EC 3.2.1.21). Catalysed by beta-glucosidase: bglX (SMD44_07561); beta-glucosidase: bglB (SMD44_00573), SMD44_02818, bglB (SMD44_03098).
- Acetaldehyde <=> Acetate. Acetaldehyde + NADP+ + H2O <=> Acetate + NADPH + H+ (R00711, EC 1.2.1.-). Catalysed by aldehyde dehydrogenase: SMD44_08166.
- Malonyl-CoA <=> Dodecanoyl-[acyl-carrier protein]. Malonyl-CoA + Acetyl-CoA <=> Dodecanoyl-[acyl-carrier protein] (R11671). Catalysed by 3-oxoacyl-[acyl-carrier protein] reductase: fabG (SMD44_00043), fabG (SMD44_00401), fabG (SMD44_01283), fabG (SMD44_01363), fabG (SMD44_01947), fabG (SMD44_01974), SMD44_02054, SMD44_04066, fabG (SMD44_05007), SMD44_06278, SMD44_06377, SMD44_06880, fabG (SMD44_07221), fabG (SMD44_08284), fabG (SMD44_08688); [acyl-carrier-protein] S-malonyltransferase: fabD, SMD44_07609; dodecanoy-ACP synthase: fabH (SMD44_07466); dodecanoy-ACP synthase: fabF (SMD44_07468); acyl carrier protein: SMD44_07465.
- L-Aspartate <=> Oxaloacetate. L-Aspartate + 2-Oxoglutarate <=> Oxaloacetate + L-Glutamate (R00355, EC 2.6.1.1). Catalysed by aspartate aminotransferase: SMD44_05207, SMD44_06527.
- Phosphoenolpyruvate + Glycerone <=> Pyruvate + Glycerone phosphate (R01012, EC 2.7.1.121). Catalysed by phosphoenolpyruvate---glycerone phosphotransferase subunit DhaK: dhaK (SMD44_00792).
- Pyruvate <=> Phosphoenolpyruvate. ATP + Pyruvate <=> ADP + Phosphoenolpyruvate (R00200, EC 2.7.1.40). Catalysed by pyruvate kinase: SMD44_02195, SMD44_05981.
- Pyruvate <=> Acetyl-CoA. Pyruvate + CoA + NAD+ <=> Acetyl-CoA + CO2 + NADH + H+ (R00209, EC 1.2.1.104). Catalysed by pyruvate dehydrogenase E1 component: aceE (SMD44_00223), aceE (SMD44_02390), aceE (SMD44_02623); dihydrolipoyl dehydrogenase: SMD44_01160, SMD44_02387; pyruvate dehydrogenase E2 component (dihydrolipoyllysine-residue acetyltransferase): SMD44_02388.
- Pyruvate <=> Acetyl-CoA. 2 Reduced ferredoxin + Acetyl-CoA + CO2 + 2 H+ <=> 2 Oxidized ferredoxin + Pyruvate + CoA (R01196, EC 1.2.7.11). Catalysed by 2-oxoglutarate/2-oxoacid ferredoxin oxidoreductase subunit alpha: korA (SMD44_05174); 2-oxoglutarate/2-oxoacid ferredoxin oxidoreductase subunit beta: korB (SMD44_05173).
- Oxaloacetate <=> Phosphoenolpyruvate. GTP + Oxaloacetate <=> GDP + Phosphoenolpyruvate + CO2 (R00431, EC 4.1.1.32). Catalysed by phosphoenolpyruvate carboxykinase (GTP): SMD44_05570.
- Oxaloacetate <=> Phosphoenolpyruvate. ITP + Oxaloacetate <=> IDP + Phosphoenolpyruvate + CO2 (R00726, EC 4.1.1.32). Catalysed by phosphoenolpyruvate carboxykinase (GTP): SMD44_05570.
- 4-Coumarate <=> 4-Hydroxystyrene. 4-Coumarate <=> 4-Hydroxystyrene + CO2 (R02952, EC 4.1.1.102). Catalysed by flavin prenyltransferase: ubiX.
- Sinapyl alcohol <=> Syringyl lignin (R03919, EC 1.11.1.21). Catalysed by catalase-peroxidase: katG (SMD44_08714).
- Dopamine <=> 3,4-Dihydroxyphenylacetaldehyde. Dopamine + H2O + Oxygen <=> 3,4-Dihydroxyphenylacetaldehyde + Ammonia + Hydrogen peroxide (R04300, EC 1.4.3.21, 1.4.3.4). Catalysed by monoamine oxidase: SMD44_00154; primary-amine oxidase: SMD44_06707.
- (S)-4-Hydroxymandelate <=> 4-Hydroxyphenylglyoxylate. (S)-4-Hydroxymandelate + Oxygen <=> 4-Hydroxyphenylglyoxylate + Hydrogen peroxide (R06633, EC 1.1.3.46). Catalysed by 4-hydroxymandelate oxidase: glcD (SMD44_00061).
- L-Tyrosine <=> 3,4-Dihydroxy-L-phenylalanine. L-Tyrosine + Oxygen <=> 3,4-Dihydroxy-L-phenylalanine + H2O (R00731, EC 1.14.18.1). Catalysed by tyrosinase: SMD44_03252, SMD44_04375.
- L-Tyrosine <=> 3-(4-Hydroxyphenyl)pyruvate. L-Tyrosine + 2-Oxoglutarate <=> 3-(4-Hydroxyphenyl)pyruvate + L-Glutamate (R00734, EC 2.6.1.1, 2.6.1.9). Catalysed by aspartate aminotransferase: SMD44_05207, SMD44_06527; histidinol-phosphate aminotransferase: hisC.
- Tyramine <=> Dopamine. Tyramine + Oxygen + NADH + H+ <=> Dopamine + NAD+ + H2O (R02383, EC 1.14.18.1). Catalysed by tyrosinase: SMD44_03252, SMD44_04375.
- Coniferyl alcohol <=> Guaiacyl lignin (R02596, EC 1.11.1.21). Catalysed by catalase-peroxidase: katG.
- 4-Coumaryl alcohol <=> p-Hydroxyphenyl lignin (R04007, EC 1.11.1.21). Catalysed by catalase-peroxidase: katG.
- Isopentenyl diphosphate + Geranyl diphosphate <=> 2-cis,6-trans-Farnesyl diphosphate. Geranyl diphosphate + Isopentenyl diphosphate <=> 2-cis,6-trans-Farnesyl diphosphate + Diphosphate (R08528, EC 2.5.1.68). Catalysed by short-chain Z-isoprenyl diphosphate synthase: SMD44_05616.
- Dimethylallyl diphosphate <=> tRNA containing 6-isopentenyladenosine. Dimethylallyl diphosphate + tRNA adenine <=> Diphosphate + tRNA containing 6-isopentenyladenosine (R01122, EC 2.5.1.75). Catalysed by tRNA dimethylallyltransferase: miaA (SMD44_06419).
- Dimethylallyl diphosphate <=> 1-Hydroxy-2-methyl-2-butenyl 4-diphosphate. Dimethylallyl diphosphate + 2 Oxidized ferredoxin + H2O <=> 1-Hydroxy-2-methyl-2-butenyl 4-diphosphate + 2 Reduced ferredoxin + 2 H+ (R08210, EC 1.17.7.4). Catalysed by 4-hydroxy-3-methylbut-2-en-1-yl diphosphate reductase: SMD44_05643.
- Chorismate <=> 3-[(1-Carboxyvinyl)oxy]benzoate. Chorismate <=> 3-[(1-Carboxyvinyl)oxy]benzoate + H2O (R10666, EC 4.2.1.151). Catalysed by chorismate dehydratase: SMD44_05032.
- 3-[(1-Carboxyvinyl)oxy]benzoate <=> 6-Amino-6-deoxyfutalosine. S-Adenosyl-L-methionine + 3-[(1-Carboxyvinyl)oxy]benzoate + H2O <=> 6-Amino-6-deoxyfutalosine + L-Methionine + HCO3- (R10667, EC 2.5.1.120). Catalysed by aminodeoxyfutalosine synthase: SMD44_05000.
- Dehypoxanthine futalosine <=> Cyclic dehypoxanthine futalosine. Dehypoxanthine futalosine + S-Adenosyl-L-methionine <=> Cyclic dehypoxanthine futalosine + 5'-Deoxyadenosine + L-Methionine (R08588, EC 1.21.98.1). Catalysed by cyclic dehypoxanthinyl futalosine synthase: SMD44_05066.
- Cyclic dehypoxanthine futalosine <=> 1,4-Dihydroxy-6-naphthoate. Cyclic dehypoxanthine futalosine <=> 1,4-Dihydroxy-6-naphthoate + Glycerone (R08589, EC 4.1.99.29). Catalysed by 5,8-dihydroxy-2-naphthoate synthase: SMD44_03819.
- Menaquinone <=> Menaquinol. Menaquinone + H+ + NADH <=> Menaquinol + NAD+ (R02964, EC 1.6.5.2). Catalysed by NAD(P)H dehydrogenase (quinone): SMD44_07895; NAD(P)H dehydrogenase (quinone): SMD44_06218; NAD(P)H dehydrogenase (quinone): SMD44_04232, SMD44_05171.
- 6-Amino-6-deoxyfutalosine <=> Futalosine. 6-Amino-6-deoxyfutalosine + H2O <=> Futalosine + Ammonia (R10695, EC 3.5.4.40). Catalysed by aminodeoxyfutalosine deaminase: SMD44_06284.
- Futalosine <=> Dehypoxanthine futalosine. Futalosine + H2O <=> Dehypoxanthine futalosine + Hypoxanthine (R08587, EC 3.2.2.26). Catalysed by futalosine hydrolase: SMD44_03818.
- Phenazine-1-carboxylate <=> 1-Hydroxyphenazine. Phenazine-1-carboxylate + NADH + Oxygen + H+ <=> 1-Hydroxyphenazine + NAD+ + CO2 + H2O (R11578, EC 1.14.13.218). Catalysed by 5-methylphenazine-1-carboxylate 1-monooxygenase: SMD44_02958.
- (2S,3S)-2,3-Dihydro-2,3-dihydroxybenzoate <=> 2,3-Dihydroxybenzoate. (2S,3S)-2,3-Dihydro-2,3-dihydroxybenzoate + NAD+ <=> 2,3-Dihydroxybenzoate + NADH + H+ (R01505, EC 1.3.1.28). Catalysed by 2,3-dihydro-2,3-dihydroxybenzoate dehydrogenase: entA (SMD44_00268), entA (SMD44_08629).
- 2,3-Dihydroxybenzoate <=> Enterochelin. 6 ATP + 3 2,3-Dihydroxybenzoate + 3 L-Serine <=> Enterochelin + 6 AMP + 6 Diphosphate (R07644, EC 6.3.2.14). Catalysed by enterobactin synthetase component D / holo-[acyl-carrier protein] synthase: SMD44_01296; 2,3-dihydroxybenzoate---[aryl-carrier protein] ligase: entE (SMD44_06522).
- Phylloquinol <=> Phylloquinone. Phylloquinone + NADH + H+ <=> Phylloquinol + NAD+ (R03816, EC 1.6.5.2). Catalysed by NAD(P)H dehydrogenase (quinone): SMD44_07895; NAD(P)H dehydrogenase (quinone): SMD44_06218; NAD(P)H dehydrogenase (quinone): SMD44_04232, SMD44_05171.
- L-Valine <=> 3-Methyl-2-oxobutanoic acid. L-Valine + Pyruvate <=> 3-Methyl-2-oxobutanoic acid + L-Alanine (R01215, EC 2.6.1.66). Catalysed by alanine-synthesizing transaminase: alaA (SMD44_05572), alaA (SMD44_06868).
- L-Valine <=> 3-Methyl-2-oxobutanoic acid. L-Valine + H2O + NAD+ <=> 3-Methyl-2-oxobutanoic acid + Ammonia + NADH + H+ (R01434, EC 1.4.1.23, 1.4.1.9). Catalysed by leucine dehydrogenase: SMD44_00423; valine dehydrogenase (NAD+): vdh (SMD44_04086).
- L-Isoleucine <=> (S)-3-Methyl-2-oxopentanoic acid. L-Isoleucine + NAD+ + H2O <=> (S)-3-Methyl-2-oxopentanoic acid + Ammonia + NADH + H+ (R02196, EC 1.4.1.9). Catalysed by leucine dehydrogenase: SMD44_00423.
- 2-Oxoglutarate <=> Succinyl-CoA. 2 Reduced ferredoxin + Succinyl-CoA + CO2 + 2 H+ <=> 2 Oxidized ferredoxin + 2-Oxoglutarate + CoA (R01197, EC 1.2.7.11, 1.2.7.3). Catalysed by 2-oxoglutarate/2-oxoacid ferredoxin oxidoreductase subunit alpha: korA; 2-oxoglutarate/2-oxoacid ferredoxin oxidoreductase subunit beta: korB.
- 2-Oxoglutarate <=> Succinyl-CoA. 2-Oxoglutarate + CoA + NAD+ <=> Succinyl-CoA + CO2 + NADH + H+ (R08549, EC 1.2.1.105). Catalysed by dihydrolipoyl dehydrogenase: SMD44_01160, SMD44_02387; multifunctional 2-oxoglutarate metabolism enzyme: SMD44_05857.
- L-Glutamate <=> 2-Oxoglutarate. 2 L-Glutamate + NADP+ <=> L-Glutamine + 2-Oxoglutarate + NADPH + H+ (R00114, EC 1.4.1.13). Catalysed by glutamate synthase (NADPH) large chain: gltB (SMD44_02225); glutamate synthase (NADPH) small chain: gltD (SMD44_02140), gltD (SMD44_02224).
- L-Glutamate <=> L-Glutamyl 5-phosphate. ATP + L-Glutamate <=> ADP + L-Glutamyl 5-phosphate (R00239, EC 2.7.2.11). Catalysed by glutamate 5-kinase: proB (SMD44_02877).
- L-Glutamate <=> N-Acetyl-L-glutamate. Acetyl-CoA + L-Glutamate <=> CoA + N-Acetyl-L-glutamate (R00259, EC 2.3.1.1). Catalysed by amino-acid N-acetyltransferase: argA (SMD44_04885); glutamate N-acetyltransferase / amino-acid N-acetyltransferase: argJ (SMD44_01629), argJ (SMD44_07446); N-acetylglutamate synthase: SMD44_05695.
- N-Acetyl-L-glutamate <=> N-Acetyl-L-glutamate 5-phosphate. ATP + N-Acetyl-L-glutamate <=> ADP + N-Acetyl-L-glutamate 5-phosphate (R02649, EC 2.7.2.8). Catalysed by acetylglutamate kinase: argB (SMD44_01628), argB (SMD44_07447).
- L-Glutamate + L-Aspartate 4-semialdehyde <=> 2-Oxoglutarate + L-2,4-Diaminobutanoate (R06977, EC 2.6.1.76). Catalysed by diaminobutyrate-2-oxoglutarate transaminase: SMD44_02014, SMD44_06427.
- Links L-2,4-Diaminobutanoate and 1,3-Diaminopropane. L-2,4-Diaminobutanoate <=> 1,3-Diaminopropane + CO2 (R07650, EC 4.1.1.86). Catalysed by L-2,4-diaminobutyrate decarboxylase: ddc (SMD44_02200), ddc.
- Uroporphyrinogen I <=> Coproporphyrinogen I. Uroporphyrinogen I <=> Coproporphyrinogen I + 4 CO2 (R04972, EC 4.1.1.37). Catalysed by uroporphyrinogen decarboxylase: hemE.
- Coproporphyrinogen III <=> Coproporphyrin III. Coproporphyrinogen III + 3 Oxygen <=> Coproporphyrin III + 3 Hydrogen peroxide (R04178, EC 1.3.3.15). Catalysed by protoporphyrinogen/coproporphyrinogen III oxidase: SMD44_06639.
- Protoporphyrin <=> Magnesium protoporphyrin. ATP + Protoporphyrin + Magnesium cation + H2O <=> ADP + Orthophosphate + Magnesium protoporphyrin + 2 H+ (R03877, EC 6.6.1.1). Catalysed by magnesium chelatase subunit D: chlD (SMD44_01998).
- Heme <=> Heme O. Heme + H2O + trans,trans-Farnesyl diphosphate <=> Heme O + Diphosphate (R07411, EC 2.5.1.141). Catalysed by heme o synthase: cyoE (SMD44_02088).
- Heme O <=> Heme A. Heme O + H2O + 2 Acceptor <=> Heme A + 2 Reduced acceptor (R07412, EC 1.17.99.9). Catalysed by heme a synthase: SMD44_02084.
- Heme <=> Biliverdin. Heme + 6 Reduced ferredoxin + 3 Oxygen + 6 H+ <=> Biliverdin + Fe2+ + CO + 6 Oxidized ferredoxin + 3 H2O (R11579, EC 1.14.15.20). Catalysed by heme oxygenase (biliverdin-producing, ferredoxin): SMD44_02486.
- 3-Phospho-D-glycerate <=> 3-Phospho-D-glyceroyl phosphate. ATP + 3-Phospho-D-glycerate <=> ADP + 3-Phospho-D-glyceroyl phosphate (R01512, EC 2.7.2.3). Catalysed by phosphoglycerate kinase: SMD44_02100.
- 3-Phospho-D-glycerate <=> 3-Phosphonooxypyruvate. 3-Phospho-D-glycerate + NAD+ <=> 3-Phosphonooxypyruvate + NADH + H+ (R01513, EC 1.1.1.95). Catalysed by D-3-phosphoglycerate dehydrogenase / 2-oxoglutarate reductase: serA (SMD44_06126), serA (SMD44_07951).
- L-Serine <=> Pyruvate. L-Serine <=> Pyruvate + Ammonia (R00220, EC 4.3.1.17, 4.3.1.19). Catalysed by L-serine dehydratase: SMD44_06069; threonine dehydratase: SMD44_05553.
- L-Serine <=> O-Phospho-L-serine. O-Phospho-L-serine + H2O <=> L-Serine + Orthophosphate (R00582, EC 3.1.3.3). Catalysed by phosphoserine phosphatase: serB (SMD44_01939), serB (SMD44_04287).
- O-Phospho-L-serine <=> 3-Phosphonooxypyruvate. O-Phospho-L-serine + 2-Oxoglutarate <=> 3-Phosphonooxypyruvate + L-Glutamate (R04173, EC 2.6.1.52). Catalysed by phosphoserine aminotransferase: serC (SMD44_03766).
- L-Serine <=> L-Cysteine. L-Serine + Hydrogen sulfide <=> L-Cysteine + H2O (R00891, EC 4.2.1.22). Catalysed by cystathionine beta-synthase: SMD44_03430.
- L-Serine <=> L-Cystathionine. L-Serine + L-Homocysteine <=> L-Cystathionine + H2O (R01290, EC 4.2.1.22). Catalysed by cystathionine beta-synthase: SMD44_03430.
- L-Cystathionine <=> L-Cysteine. L-Cystathionine + H2O <=> L-Cysteine + Ammonia + 2-Oxobutanoate (R01001, EC 4.4.1.1). Catalysed by cystathionine gamma-lyase: SMD44_04283.
- L-Cystathionine <=> L-Homocysteine. L-Cystathionine + H2O <=> L-Homocysteine + Ammonia + Pyruvate (R01286, EC 4.4.1.13). Catalysed by cysteine-S-conjugate beta-lyase: patB (SMD44_04635).
- L-Homocysteine <=> L-Methionine. 5-Methyltetrahydrofolate + L-Homocysteine <=> Tetrahydrofolate + L-Methionine (R00946, EC 2.1.1.13). Catalysed by 5-methyltetrahydrofolate--homocysteine methyltransferase: metH (SMD44_01712).
- 2-(2'-Methylthio)ethylmalic acid <=> 3-(2'-Methylthio)ethylmalic acid (R08620, EC 4.2.1.170). Catalysed by 3-isopropylmalate/(R)-2-methylmalate dehydratase large subunit: leuC.
- 2-Oxo-5-methylthiopentanoic acid <=> Homomethionine. 2-Oxo-5-methylthiopentanoic acid + L-Amino acid <=> Homomethionine + 2-Oxo acid (R08622, EC 2.6.1.-). Catalysed by branched-chain amino acid aminotransferase: SMD44_00063, SMD44_01587, SMD44_06147, SMD44_07434, SMD44_08642.
- L-Homocysteine <=> L-Methionine. 5-Methyltetrahydropteroyltri-L-glutamate + L-Homocysteine <=> Tetrahydropteroyltri-L-glutamate + L-Methionine (R04405, EC 2.1.1.14). Catalysed by 5-methyltetrahydropteroyltriglutamate--homocysteine methyltransferase: metE (SMD44_00222).
- D-Glycerate <=> 2-Phospho-D-glycerate. D-Glycerate + ATP <=> 2-Phospho-D-glycerate + ADP (R08572, EC 2.7.1.165). Catalysed by glycerate 2-kinase: glxK (SMD44_02353), glxK (SMD44_07011).
- 2-Phospho-D-glycerate <=> Phosphoenolpyruvate. 2-Phospho-D-glycerate <=> Phosphoenolpyruvate + H2O (R00658, EC 4.2.1.11). Catalysed by enolase 1/2/3: SMD44_00329, SMD44_03447.
- 2-Phospho-D-glycerate <=> 3-Phospho-D-glycerate (R01518, EC 5.4.2.11, 5.4.2.12). Catalysed by 2,3-bisphosphoglycerate-dependent phosphoglycerate mutase: SMD44_03907; 2,3-bisphosphoglycerate-independent phosphoglycerate mutase: SMD44_04405.
- Ammonia <=> L-Glutamine. L-Glutamine + H2O <=> L-Glutamate + Ammonia (R00256, EC 3.5.1.2, 6.3.5.5). Catalysed by glutaminase: glsA (SMD44_00425); carbamoyl-phosphate synthase large subunit: carB; carbamoyl-phosphate synthase small subunit: carA; phosphoribosylformylglycinamidine synthase subunit PurQ / glutaminase: purL (SMD44_04096).
- L-Proline <=> (S)-1-Pyrroline-5-carboxylate. L-Proline + NAD+ <=> (S)-1-Pyrroline-5-carboxylate + NADH + H+ (R01248, EC 1.5.1.2). Catalysed by pyrroline-5-carboxylate reductase: SMD44_00481, SMD44_04919.
- L-Proline <=> (S)-1-Pyrroline-5-carboxylate. L-Proline + NADP+ <=> (S)-1-Pyrroline-5-carboxylate + NADPH + H+ (R01251, EC 1.5.1.2). Catalysed by pyrroline-5-carboxylate reductase: SMD44_00481, SMD44_04919.
